Arachidonic acid metabolism in Homo sapiens
Subsystem of simpleRev_recon3 (sysbiolux/ISB705MetabolicNetworkModeling), a genome-scale metabolic model of Homo sapiens. It holds 41 reactions and 48 genes.

- Water + 2-Arachidonoylglycerol <=> Proton + Arachidonate + Glycerol in the cytosol. RE2563, no gene assigned. PMID 11585048, 12023533.
- Oxygen + Arachidonate + Flavin Adenine Dinucleotide Reduced => Water + Flavin Adenine Dinucleotide Oxidized + 5,6-Epoxy-8,11,14-eicosatrienoic Acid in the cytosol. Unspecific Monooxygenase (EC 1.14.14.1), no gene assigned. PMID 8651708.
- Oxygen + Arachidonate + Flavin Adenine Dinucleotide Reduced => Water + Flavin Adenine Dinucleotide Oxidized + 11,12-Epoxyeicosatrienoic Acid in the cytosol. Unspecific Monooxygenase (EC 1.14.14.1), no gene assigned. PMID 8651708.
- Oxygen + Arachidonate + Flavin Adenine Dinucleotide Reduced => Water + Flavin Adenine Dinucleotide Oxidized + 8,9-Epoxyeicosatrienoic Acid in the cytosol. Unspecific Monooxygenase (EC 1.14.14.1), no gene assigned. PMID 8651708.
- Oxygen + Arachidonate + Flavin Adenine Dinucleotide Reduced => Water + Flavin Adenine Dinucleotide Oxidized + 14,15-Epoxy-5,8,11-Eicosatrienoic Acid in the cytosol. Unspecific Monooxygenase (EC 1.14.14.1), no gene assigned. PMID 8651708.
- Oxygen + Proton + Nicotinamide Adenine Dinucleotide Phosphate - Reduced + Arachidonate => Water + Nicotinamide Adenine Dinucleotide Phosphate + 5,6-Epoxy-8,11,14-eicosatrienoic Acid in the cytosol. Unspecific Monooxygenase (EC 1.14.14.1), encoded by CYP3A43 or CYP2D6 or CYP3A5 or CYP2C18 or CYP2E1 or CYP2J2 or CYP19A1 or CYP1B1 or CYP2C9 or CYP2C8 or CYP1A1 or CYP1A2 or CYP4B1 or CYP2U1 or CYP3A4 or CYP3A7 or CYP2C19 or CYP2S1 or CYP4F11 or CYP4Z1 or CYP4F12 or CYP4X1 or CYP4F8 or CYP2B6 or CYP2F1 or CYP2A13 or CYP2A7 or CYP2A6. KEGG R07052.
- Oxygen + Proton + Nicotinamide Adenine Dinucleotide Phosphate - Reduced + Arachidonate => Water + Nicotinamide Adenine Dinucleotide Phosphate + 8,9-Epoxyeicosatrienoic Acid in the cytosol. Unspecific Monooxygenase (EC 1.14.14.1), encoded by CYP3A43 or CYP2D6 or CYP3A5 or CYP2C18 or CYP2E1 or CYP2J2 or CYP19A1 or CYP1B1 or CYP2C9 or CYP2C8 or CYP1A1 or CYP1A2 or CYP4B1 or CYP2U1 or CYP3A4 or CYP3A7 or CYP2C19 or CYP2S1 or CYP4F11 or CYP4Z1 or CYP4F12 or CYP4X1 or CYP4F8 or CYP2B6 or CYP2F1 or CYP2A13 or CYP2A7 or CYP2A6. KEGG R07051.
- Oxygen + Proton + Nicotinamide Adenine Dinucleotide Phosphate - Reduced + Arachidonate => Water + Nicotinamide Adenine Dinucleotide Phosphate + 11,12-Epoxyeicosatrienoic Acid in the cytosol. HMR 0950 (EC 1.14.14.1), encoded by CYP3A43 or CYP2D6 or CYP3A5 or CYP2C18 or CYP2E1 or CYP2J2 or CYP19A1 or CYP1B1 or CYP2C9 or CYP2C8 or CYP1A1 or CYP1A2 or CYP4B1 or CYP2U1 or CYP3A4 or CYP3A7 or CYP2C19 or CYP2S1 or CYP4F11 or CYP4Z1 or CYP4F12 or CYP4X1 or CYP4F8 or CYP2B6 or CYP2F1 or CYP2A13 or CYP2A7 or CYP2A6. KEGG R07050.
- Oxygen + Proton + Nicotinamide Adenine Dinucleotide Phosphate - Reduced + Arachidonate => Water + Nicotinamide Adenine Dinucleotide Phosphate + 14,15-Epoxy-5,8,11-Eicosatrienoic Acid in the cytosol. HMR 0954 (EC 1.14.14.1), encoded by CYP3A43 or CYP2D6 or CYP3A5 or CYP2C18 or CYP2E1 or CYP2J2 or CYP19A1 or CYP1B1 or CYP2C9 or CYP2C8 or CYP1A1 or CYP1A2 or CYP4B1 or CYP2U1 or CYP3A4 or CYP3A7 or CYP2C19 or CYP2S1 or CYP4F11 or CYP4Z1 or CYP4F12 or CYP4X1 or CYP4F8 or CYP2B6 or CYP2F1 or CYP2A13 or CYP2A7 or CYP2A6. KEGG R07048.
- Oxygen + 15S-Hydroperoxyeicosatetraenoate => Hydrogen Peroxide + 5(S),6(S)-Epoxy-15(S)-Hydroxy-7E,9E,11Z,13E-Eicosatetraenoic Acid Anion in the cytosol. Arachidonate 5-Lipoxygenase (EC 1.13.11.34), no gene assigned. PMID 11323741, 9870464.
- Water + 5(S),6(S)-Epoxy-15(S)-Hydroxy-7E,9E,11Z,13E-Eicosatetraenoic Acid Anion <=> Lipoxin B4 in the cytosol. Microsomal Epoxide Hydrolase (EC 3.3.2.9), encoded by EPHX2. PMID 11323741, 9870464.
- Water + 5(S),6(S)-Epoxy-15(S)-Hydroxy-7E,9E,11Z,13E-Eicosatetraenoic Acid Anion <=> Lipoxin A4 in the cytosol. Microsomal Epoxide Hydrolase (EC 3.3.2.9), encoded by EPHX2. PMID 11323741, 9870464.
- 15S-Hydroperoxyeicosatetraenoate <=> 14,15-Dihete in the cytosol. Arachidonate 12-Lipoxygenase (EC 1.13.11.31), encoded by ALOX12. PMID 10224163.
- Oxygen + 2 14,15-Dihete => 2 Lipoxin B4 in the cytosol. Arachidonate 5-Lipoxygenase (EC 1.13.11.34), no gene assigned. PMID 11323741, 9870464.
- Oxygen + Proton + Nicotinamide Adenine Dinucleotide Phosphate - Reduced + Leukotriene A4 => Water + Nicotinamide Adenine Dinucleotide Phosphate + 5(S),6(S)-Epoxy-15(S)-Hydroxy-7E,9E,11Z,13E-Eicosatetraenoic Acid Anion in the cytosol. Arachidonate 5-Lipoxygenase (EC 1.13.11.34), encoded by ALOX12. PMID 10224163, 11323741, 9870464.
- Oxygen + 2 5-Hydroxyeicosatetraenoate => 2 Leukotriene B4 in the endoplasmic reticulum. Arachidonate 12-Lipoxygenase (EC 1.13.11.31), no gene assigned. PMID 1326548, 7929234.
- 5(S)-Hydroperoxyeicosatetraenoic Acid + 2 Reduced Glutathione => Water + Glutathione Disulfide (Oxidized Glutathione) + 5-Hydroxyeicosatetraenoate in the cytosol. Glutathione Peroxidase (EC 1.11.1.9), encoded by GPX7 or PRDX6 or GPX8 or GPX4 or GPX2 or GPX6 or GPX3 or GPX5 or GPX1. KEGG R07034.
- Oxygen + 2 5-Hydroxyeicosatetraenoate => 2 5,15-Dihydroxyeicosatetraenoic Acid in the cytosol. Arachidonate 5-Lipoxygenase (EC 1.13.11.34), no gene assigned. PMID 1326548, 7929234.
- Nicotinamide Adenine Dinucleotide Phosphate + 5-Hydroxyeicosatetraenoate => Proton + Nicotinamide Adenine Dinucleotide Phosphate - Reduced + 5-Oxo-(6E,8Z,11Z,14Z)-Eicosatetraenoic Acid in the cytosol. Carbonyl Reductase (NADPH) (EC 1.1.1.184), encoded by CBR3 or CBR1. PMID 1326548, 7929234.
- Oxygen + 2 5-Oxo-(6E,8Z,11Z,14Z)-Eicosatetraenoic Acid => 2 5-Oxo-12(S)-Hydroxy-Eicosa-6E,8Z,10E,14Z-Tetraenoate in the cytosol. Arachidonate 12-Lipoxygenase (EC 1.13.11.31), encoded by ALOX12. PMID 1326548, 7929234.
- Proton + Nicotinamide Adenine Dinucleotide Phosphate - Reduced + 5-Oxo-12(S)-Hydroxy-Eicosa-6E,8Z,10E,14Z-Tetraenoate => Nicotinamide Adenine Dinucleotide Phosphate + Leukotriene B4 in the cytosol. Carbonyl Reductase (NADPH) (EC 1.1.1.184), encoded by CBR3 or CBR1. PMID 1326548, 7929234.
- Oxygen + 2 5-Oxo-(6E,8Z,11Z,14Z)-Eicosatetraenoic Acid => 2 5-Oxo-6-Trans-Leukotriene B4 in the cytosol. HMR 0979 (EC 1.14.14.1), no gene assigned. PMID 1326548, 7929234.
- Proton + Nicotinamide Adenine Dinucleotide Phosphate - Reduced + 5-Oxo-(6E,8Z,11Z,14Z)-Eicosatetraenoic Acid => Nicotinamide Adenine Dinucleotide Phosphate + 5,12-Dihydroxy-6,8,10,14-Eicosatetraenoic Acid in the cytosol. Carbonyl Reductase (NADPH) (EC 1.1.1.184), encoded by DHRS4 or CBR1 or CBR3. PMID 7929234, 1326548.
- Oxygen + Proton + Nicotinamide Adenine Dinucleotide Phosphate - Reduced + 5,12-Dihydroxy-6,8,10,14-Eicosatetraenoic Acid => Water + Nicotinamide Adenine Dinucleotide Phosphate + 5,12,20-Trihete in the cytosol. Leukotriene-B4 20-Monooxygenase (EC 1.14.13.30), encoded by CYP4F11 or CYP4F22 or CYP4F2 or CYP4F8 or CYP4F3. PMID 9837935, 2377602, 10224163.
- Oxygen + 2 5-Hydroxyeicosatetraenoate => 2 Leukotriene B4 in the cytosol. Arachidonate 12-Lipoxygenase (EC 1.13.11.31), encoded by ALOX12. PMID 1326548, 7929234.
- 2 Reduced Glutathione + 5(S)-Hydroperoxyeicosatetraenoic Acid => Water + Glutathione Disulfide (Oxidized Glutathione) + 5-Hydroxyeicosatetraenoate in the mitochondrion. Glutathione Peroxidase (EC 1.11.1.9), encoded by GPX7 or PRDX6 or GPX8 or GPX4 or GPX2 or GPX6 or GPX3 or GPX5 or GPX1. KEGG R07034.
- Nicotinamide Adenine Dinucleotide Phosphate + 5-Hydroxyeicosatetraenoate => Proton + Nicotinamide Adenine Dinucleotide Phosphate - Reduced + 5-Oxo-(6E,8Z,11Z,14Z)-Eicosatetraenoic Acid in the mitochondrion. Carbonyl Reductase (NADPH) (EC 1.1.1.184), encoded by DHRS4. PMID 1326548, 7929234.
- Oxygen + 2 5-Oxo-(6E,8Z,11Z,14Z)-Eicosatetraenoic Acid => 2 5-Oxo-12(S)-Hydroxy-Eicosa-6E,8Z,10E,14Z-Tetraenoate in the mitochondrion. Arachidonate 12-Lipoxygenase (EC 1.13.11.31), no gene assigned. PMID 1326548, 7929234.
- Proton + Nicotinamide Adenine Dinucleotide Phosphate - Reduced + 5-Oxo-12(S)-Hydroxy-Eicosa-6E,8Z,10E,14Z-Tetraenoate => Nicotinamide Adenine Dinucleotide Phosphate + Leukotriene B4 in the mitochondrion. Carbonyl Reductase (NADPH) (EC 1.1.1.184), encoded by DHRS4. PMID 1326548, 7929234.
- Oxygen + 2 5-Hydroxyeicosatetraenoate => 2 Leukotriene B4 in the mitochondrion. Arachidonate 12-Lipoxygenase (EC 1.13.11.31), no gene assigned. PMID 1326548, 7929234.
- Oxygen + Arachidonate => 15S-Hydroperoxyeicosatetraenoate in the nucleus. Arachidonate 15-Lipoxygenase (EC 1.13.11.33), encoded by ALOX15 or ALOX15B.
- Oxygen + Arachidonate => 15S-Hydroperoxyeicosatetraenoate in the endoplasmic reticulum. Arachidonate 15-Lipoxygenase (EC 1.13.11.33), encoded by ALOX15 or ALOX15B.
- Oxygen + Arachidonate => 15S-Hydroperoxyeicosatetraenoate in the peroxisome. Arachidonate 15-Lipoxygenase (EC 1.13.11.33), encoded by ALOX15 or ALOX15B.
- Arachidonate + Oxygen => 12-Hydroperoxyeicosa-5,8,10,14-tetraenoate in the extracellular space. Arachidonate:Oxygen 12-Oxidoreductase (EC 1.13.11.31), encoded by ALOX12. KEGG R01596.
- 12-Hydroperoxyeicosa-5,8,10,14-tetraenoate <=> (5Z,9E,14Z)-(8Xi,11R,12S)-11,12-Epoxy-8-Hydroxyicosa-5,9,14-Trienoate in the extracellular space. Glutathione Peroxidase (EC 1.11.1.9), encoded by GPX5 or GPX6 or GPX7 or GPX3. PMID 10224163, 2377602, 3942774, 9837935.
- Oxygen + Arachidonate => 12-Hydroperoxyeicosa-5,8,10,14-tetraenoate in the endoplasmic reticulum. Arachidonate:Oxygen 12-Oxidoreductase (EC 1.13.11.31), encoded by ALOX12. KEGG R01596.
- 2 Reduced Glutathione + 12-Hydroperoxyeicosa-5,8,10,14-tetraenoate => Water + 12-Hydroxyeicosatetraenoate + Glutathione Disulfide (Oxidized Glutathione) in the endoplasmic reticulum. Arachidonate 12-Lipoxygenase (EC 1.13.11.31), encoded by ALOX12.
- Oxygen + 2 12-Hydroxyeicosatetraenoate => 2 Leukotriene B4 in the endoplasmic reticulum. Arachidonate 5-Lipoxygenase (EC 1.13.11.34), no gene assigned. PMID 10224163, 2377602, 9837935.
- Oxygen + 2 Proton + 12-Hydroxyeicosatetraenoate => Water + Leukotriene B4 in the endoplasmic reticulum. Arachidonate 5-Lipoxygenase (EC 1.13.11.34), encoded by ALOX5. PMID 9837935, 2377602, 10224163.
- 12-Hydroperoxyeicosa-5,8,10,14-tetraenoate + 2 Reduced Glutathione => Water + Glutathione Disulfide (Oxidized Glutathione) + 12-Hydroxyeicosatetraenoate in the cytosol. Arachidonate 12-Lipoxygenase (EC 1.13.11.31), encoded by ALOX12.
- Oxygen + 2 12-Hydroxyeicosatetraenoate => 2 Leukotriene B4 in the cytosol. Arachidonate 5-Lipoxygenase (EC 1.13.11.34), no gene assigned. PMID 10224163, 2377602, 9837935.

Genes: ALOX12, EPHX2, CBR3, CBR1, DHRS4, GPX5, GPX6, GPX7, GPX3, CYP3A43, CYP2D6, CYP3A5, CYP2C18, CYP2E1, CYP2J2, CYP19A1, CYP1B1, CYP2C9, CYP2C8, CYP1A1, CYP1A2, CYP4B1, CYP2U1, CYP3A4, CYP3A7, CYP2C19, CYP2S1, CYP4F11, CYP4Z1, CYP4F12, CYP4X1, CYP4F8, CYP2B6, CYP2F1, CYP2A13, CYP2A7, CYP2A6, PRDX6, GPX8, GPX4, GPX2, GPX1, CYP4F22, CYP4F2, CYP4F3, ALOX15, ALOX15B, ALOX5